Path2Models BMID000000141356: Reactions with no subsystem
Organism: Zymomonas mobilis subsp. pomaceae (strain ATCC 29192 / JCM 10191 / NBRC 13757 / NCIMB 11200 / NRRL B-4491)
16 reactions and 25 genes.

- AH2 + fumarate(2-) <=> succinate(2-) + an oxidized electron acceptor in the intracellular. succinate:acceptor oxidoreductase (EC 1.3.99.1), encoded by Zymop_0648 or Zymop_0649.
- H(+) + thioredoxin + trioxidosulfanidosulfate(1-) + O-acetyl-L-serine zwitterion <=> thioredoxin disulfide + acetate + L-cysteine zwitterion + HSO(3)(-) in the intracellular. O3-acetyl-L-serine:thiosulfate 2-amino-2-carboxyethyltransferase (reducing, L-cysteine-forming) (EC 2.5.1.47, 2.5.1.49, 4.2.99.8), encoded by Zymop_0443 or Zymop_0496.
- citrate <=> acetate + oxaloacetate in the intracellular. citrate oxaloacetate-lyase (forming acetate from the pro-S carboxymethyl group of citrate) (EC 4.1.3.6), encoded by Zymop_0730 or Zymop_1183.
- 2 H2O + formaldehyde <=> methanol + hydrogen peroxide in the intracellular. methanol:hydrogen-peroxide oxidoreductase (EC 1.11.1.21, 1.11.1.6, 1.11.1.7), encoded by Zymop_0349.
- H2O + cystathionine <=> homocysteine zwitterion + NH4(+) + pyruvate in the intracellular. Cystathionine L-homocysteine-lyase (deaminating) (EC 4.4.1.8), encoded by Zymop_0863.
- pyruvate + 2-Hydroxyethyl-ThPP <=> H(+) + 2-acetyllactate + Thiamine diphosphate in the intracellular. 2-Acetolactate pyruvate-lyase (carboxylating) (EC 2.2.1.6), encoded by Zymop_0156 or Zymop_0157 or Zymop_0545.
- CoA + pyruvate + NAD(+) <=> NADH(2-) + CO(2) + acetyl-CoA(4-) in the intracellular. pyruvate:NAD+ 2-oxidoreductase (CoA-acetylating) (EC 1.2.1.-, 1.2.1.51, 1.2.4.1, 1.8.1.4, 2.3.1.12), encoded by Zymop_0706 or Zymop_0708 or Zymop_1505 or Zymop_1506 or Zymop_1543.
- acetyl-CoA(4-) + Carboxybiotin-carboxyl-carrier protein <=> malonyl-CoA(5-) + Holo-[carboxylase] in the intracellular. Acetyl-CoA:carbon-dioxide ligase (ADP-forming) (EC 6.4.1.2), encoded by Zymop_0506 or Zymop_0507 or Zymop_0621 or Zymop_0636.
- ATP + bicarbonate + Holo-[carboxylase] <=> Carboxybiotin-carboxyl-carrier protein + ADP + phosphate in the intracellular. biotin-carboxyl-carrier-protein:carbon-dioxide ligase (ADP-forming) (EC 6.3.4.14), encoded by Zymop_0507 or Zymop_0506 or Zymop_0621 or Zymop_0636.
- CoA + 2-oxoglutarate + NAD(+) <=> NADH(2-) + CO(2) + succinyl-CoA(5-) in the intracellular. 2-Oxoglutarate dehydrogenase complex (EC 1.2.1.52, 1.2.4.2, 1.8.1.4, 2.3.1.61), encoded by Zymop_0706.
- 2 H(+) + 2-oxoglutarate + Enzyme N6-(lipoyl)lysine <=> CO(2) + [Dihydrolipoyllysine-residue succinyltransferase] S-succinyldihydrolipoyllysine in the intracellular. 2-oxoglutarate:[dihydrolipoyllysine-residue succinyltransferase]-lipoyllysine 2-oxidoreductase (decarboxylating, acceptor-succinylating) (EC 1.2.4.2), encoded by Zymop_0706.
- NAD(+) + (2R,3S)-3-isopropylmalate(2-) <=> NADH(2-) + CO(2) + 4-methyl-2-oxopentanoate in the intracellular. RXN-13158.c (EC 1.1.1.85), encoded by Zymop_0553.
- 3 H(+) + 2 NADH(2-) + L-histidine zwitterion <=> L-histidinol(1+) + H2O + 2 NAD(+) in the intracellular. L-Histidinol:NAD+ oxidoreductase (EC 1.1.1.23), encoded by Zymop_1556.
- isocitrate(3-) <=> citrate in the intracellular. citrate hydroxymutase (EC 4.2.1.3), encoded by Zymop_0673.
- (2S)-2-isopropylmalate(2-) <=> (2R,3S)-3-isopropylmalate(2-) in the intracellular. 3-isopropylmalate dehydratase (EC 4.2.1.33), encoded by Zymop_1121 or Zymop_1120.
- glycine + L-tyrosine zwitterion + L-aspartate(1-) + L-lysinium(1+) + L-threonine zwitterion + L-isoleucine zwitterion + L-leucine zwitterion + L-valine zwitterion + L-argininium(1+) + L-asparagine zwitterion + glutamate(1-) + L-glutamine zwitterion + L-proline + L-histidine zwitterion + L-alanine zwitterion + L-serine + L-cysteine zwitterion + L-methionine zwitterion + L-phenylalanine + L-tryptophan zwitterion + AMP + GMP(3-) + CMP + UMP(2-) + dAMP + dGMP(2-) + dCMP(2-) + dTMP + glycogen + ATP => ADP + phosphate + biomass in the biomass. BIOMASS_REACTION, no gene assigned.

Genes: Zymop_0648, Zymop_0649, Zymop_0730, Zymop_1183, Zymop_0507, Zymop_0506, Zymop_0621, Zymop_0636, Zymop_0443, Zymop_0496, Zymop_0156, Zymop_0157, Zymop_0545, Zymop_0349, Zymop_0863, Zymop_0673, Zymop_0706, Zymop_0708, Zymop_1505, Zymop_1506, Zymop_1543, Zymop_0553, Zymop_1121, Zymop_1120, Zymop_1556